One subsystem of SRR9274659.asm1 (Gibbons-Lab/2021_microbiome_course_data), a genome-scale metabolic model of an organism or community that the file does not name: 4 reactions and 6 genes.
The model file names no subsystems; reactions are grouped by the subsystem or pathway that their identifiers have in BiGG, VMH, KEGG or MetaCyc, so a group may be only a fragment of its pathway.

1. Fatty acid biosynthesis (n-C14:1)
   Dodecanoyl-ACP (n-C12:0ACP) + 2 H+ + Malonyl-[acyl-carrier protein] + NADPH → Acyl carrier protein + CO2 + H2O + NADP+ + Cis-tetradec-7-enoyl-[acyl-carrier protein] (n-C14:1)  (cytosol)
   Genes: (k141_24_134 and k141_28_85 and k141_29_137 and k141_9_127) or (k141_24_134 and k141_28_85 and k141_29_137 and k141_35_15 and k141_9_127)

2. B-ketoacyl synthetase (octadecanoate), EC 2.3.1.41
   Acetyl-CoA + 23 H+ + 8 Malonyl CoA + 16 NADPH → 8 CO2 + 9 CoA + 7 H2O + 16 NADP+ + Octadecanoate (n-C18:0)  (cytosol)
   Genes: (k141_24_134 and k141_35_15 and k141_38_236 and k141_9_127) or (k141_24_134 and k141_29_137 and k141_35_15 and k141_38_236 and k141_9_127)

3. B-ketoacyl synthetase (n-C18:1)
   Acetyl-CoA + 22 H+ + 8 Malonyl CoA + 15 NADPH → 8 CO2 + 9 CoA + 7 H2O + 15 NADP+ + Octadecenoate (n-C18:1)  (cytosol)
   Genes: (k141_24_134 and k141_35_15 and k141_38_236 and k141_9_127) or (k141_24_134 and k141_29_137 and k141_35_15 and k141_38_236 and k141_9_127)

4. B-ketoacyl synthetase (n-C16:1)
   Acetyl-CoA + 19 H+ + 7 Malonyl CoA + 13 NADPH → 7 CO2 + 8 CoA + 6 H2O + Hexadecenoate (n-C16:1) + 13 NADP+  (cytosol)
   Genes: (k141_24_134 and k141_35_15 and k141_38_236 and k141_9_127) or (k141_24_134 and k141_29_137 and k141_35_15 and k141_38_236 and k141_9_127)

Subsystem: Fatty acid synthesis